Path2Models BMID000000141987: Reactions with no subsystem (part 3 of 6)
Organism: Acinetobacter calcoaceticus (strain PHEA-2)
781 reactions and 537 genes.

reaction | equation | compartment | EC | gene rule | PMID
MNXR3146_i | H(+) + (S)-2-hydroxy-2-ethyl-3-oxobutanoate + NADPH <=> (2R,3R)-2,3-dihydroxy-3-methylpentanoate + NADP(+) | intracellular | 1.1.1.86 | MetaCyc_GH86_3526_MONOMER | -
MNXR64065_i | H(+) + a cis,cis-delta15,27-3-oxo-C46:2-[acp] + NADPH <=> a cis,cis-delta15,27-3-hydroxyC46:2-[acp] + NADP(+) | intracellular | 1.1.1.100 | MetaCyc_GH86_88_MONOMER or MetaCyc_GH86_239_MONOMER or MetaCyc_GH86_3507_MONOMER | -
MNXR64059_i | H(+) + a cis,cis-delta19,37-3-oxo-C56:2-[acp] + NADPH <=> a cis,cis-delta19,37-3-hydroxy-C56:2-[acp] + NADP(+) | intracellular | 1.1.1.100 | MetaCyc_GH86_88_MONOMER or MetaCyc_GH86_239_MONOMER or MetaCyc_GH86_3507_MONOMER | -
MNXR64051_i | H(+) + a cis-delta15-3-oxo-C34:1-[acp] + NADPH <=> a cis-delta15-3-hydroxyC34:1-[acp] + NADP(+) | intracellular | 1.1.1.100 | MetaCyc_GH86_88_MONOMER or MetaCyc_GH86_239_MONOMER or MetaCyc_GH86_3507_MONOMER | -
MNXR64039_i | H(+) + a cis-delta13-3-oxo-C32:1-[acp] + NADPH <=> a cis-delta13-3-hydroxyC32:1-[acp] + NADP(+) | intracellular | 1.1.1.100 | MetaCyc_GH86_88_MONOMER or MetaCyc_GH86_239_MONOMER or MetaCyc_GH86_3507_MONOMER | -
MNXR23888_i | H(+) + a 3-oxo-petroslinoyl-[acp] + NADPH <=> a (R)-3-hydroxypetroselinoyl-[acp] + NADP(+) | intracellular | 1.1.1.100 | MetaCyc_GH86_88_MONOMER or MetaCyc_GH86_239_MONOMER or MetaCyc_GH86_3507_MONOMER | -
MNXR21508_i | H(+) + an enoylglutaryl-[acp] methyl ester + NADPH <=> a glutaryl-[acp] methyl ester + NADP(+) | intracellular | 1.3.1.10 | - | -
MNXR37413_i | a 3-oxo-pimelyl-[acp] methyl ester + CO(2) + holo-[acyl-carrier protein] <=> a glutaryl-[acp] methyl ester + a malonyl-[acp] | intracellular | 2.3.1.41 | - | -
MNXR37880_i | CO(2) + a 3-oxo-hexanoyl-[acp] + holo-[acyl-carrier protein] <=> a butyryl-[acp] + a malonyl-[acp] | intracellular | 2.3.1.41 | MetaCyc_GH86_134_MONOMER or MetaCyc_GH86_3093_MONOMER | -
MNXR23948_i | H(+) + NADH(2-) + a crotonyl-[acp] <=> a butyryl-[acp] + NAD(+) | intracellular | 1.3.1.9 | - | -
MNXR63792_i | H(+) + a butyryl-[acp] + malonyl-CoA <=> CoA + CO(2) + a 3-oxo-hexanoyl-[acp] | intracellular | 2.3.1.41 | MetaCyc_GH86_134_MONOMER or MetaCyc_GH86_3093_MONOMER | -
MNXR64061_i | H(+) + 2-carboxyl-cerotoyl-CoA <=> hexacosanoyl-CoA + CO(2) | intracellular | 6.4.1.3 | MetaCyc_GH86_613_MONOMER or MetaCyc_GH86_2509_MONOMER | -
MNXR731_i: R03758 | 2 H(+) + L-2-amino-3-oxobutanoate <=> ammonioacetone + CO(2) | intracellular | 1.1.1.103 | - | -
MNXR63219_i | H(+) + a 2(R)-hydroperoxy fatty acid <=> CO(2) + H2O + fatty aldehyde | intracellular | - | - | -
MNXR64144_i | H2O + fatty aldehyde + NAD(+) <=> 2 H(+) + NADH(2-) + a 2,3,4-saturated fatty acid | intracellular | 1.2.1.- | - | -
MNXR61858_i | diphosphate(3-) + AMP + a 2,3,4-saturated fatty acyl CoA <=> CoA + ATP + a 2,3,4-saturated fatty acid | intracellular | 6.2.1.3 | MetaCyc_GH86_764_MONOMER or MetaCyc_GH86_1227_MONOMER or MetaCyc_GH86_1228_MONOMER or MetaCyc_GH86_1306_MONOMER or MetaCyc_GH86_3178_MONOMER or MetaCyc_GH86_3568_MONOMER | -
MNXR64197_i | H2O + a 2,3,4-saturated fatty acyl CoA <=> H(+) + CoA + a 2,3,4-saturated fatty acid | intracellular | 3.1.2.2 | - | -
MNXR9877_i | 2 H(+) + AMP + NMNH <=> NADH(2-) + H2O | intracellular | 3.6.1.18, 3.6.1.22, 3.6.1.9 | MetaCyc_GH86_341_MONOMER | -
MNXR23954_i | H(+) + NADH(2-) + a trans hexadecenoyl-[acp] <=> a palmitoyl-[acp] + NAD(+) | intracellular | 1.3.1.9 | - | -
RXN3O-1803 | a palmitoyl-[acp] + a malonyl-[acp] <=> a 3-oxo-stearoyl-[acp] + CO(2) + holo-[acyl-carrier protein] | intracellular | - | MetaCyc_GH86_134_MONOMER or MetaCyc_GH86_3093_MONOMER | -
MNXR23932_i | H(+) + a 3-oxo-stearoyl-[acp] + NADPH <=> a (R)-3-hydroxystearoyl-[acp] + NADP(+) | intracellular | 1.1.1.100 | MetaCyc_GH86_88_MONOMER or MetaCyc_GH86_239_MONOMER or MetaCyc_GH86_3507_MONOMER | -
MNXR23933_i | a trans-octadec-2-enoyl-[acp] + H2O <=> a (R)-3-hydroxystearoyl-[acp] | intracellular | 4.2.1.59 | - | -
MNXR24265_i | 3 H(+) + methyl-1,4-benzoquinone + NADPH <=> methyl-1,4-benzoquinol + NADP(+) | intracellular | 1.6.5.- | MetaCyc_GH86_2253_MONOMER or MetaCyc_GH86_2537_MONOMER | -
MNXR19616_i | H(+) + NADPH + a 3-oxoacyl-[acp] <=> NADP(+) + a (3R)-3-hydroxyacyl-[acyl-carrier protein] | intracellular | 1.1.1.100 | MetaCyc_GH86_88_MONOMER or MetaCyc_GH86_239_MONOMER or MetaCyc_GH86_3507_MONOMER | -
MNXR19611_i | H2O + a trans-2-enoyl-[acyl-carrier protein] <=> a (3R)-3-hydroxyacyl-[acyl-carrier protein] | intracellular | 4.2.1.59 | - | -
MNXR21506_i | H(+) + a 3-oxo-glutaryl-[acp] methyl ester + NADPH <=> a 3R-hydroxyglutaryl-[acp] methyl ester + NADP(+) | intracellular | 1.1.1.100 | - | -
MNXR21507_i | a 3R-hydroxyglutaryl-[acp] methyl ester <=> an enoylglutaryl-[acp] methyl ester + H2O | intracellular | 4.2.1.59 | - | -
MNXR62989_i | H(+) + NADPH + 3-oxo-docosapentaenoyl-CoA <=> NADP(+) + 3-hydroxy-docosapentaenoyl-CoA | intracellular | 1.1.1.100 | MetaCyc_GH86_88_MONOMER or MetaCyc_GH86_239_MONOMER or MetaCyc_GH86_3507_MONOMER | -
MNXR62516_i | H(+) + H(+) + apo-4'-lycopenoate + NADPH <=> apo-4'-lycopenal + H2O + NADP(+) | intracellular | 1.2.1.- | MetaCyc_GH86_241_MONOMER or MetaCyc_GH86_384_MONOMER or MetaCyc_GH86_692_MONOMER or MetaCyc_GH86_717_MONOMER or MetaCyc_GH86_1270_MONOMER or MetaCyc_GH86_1326_MONOMER or MetaCyc_GH86_1599_MONOMER | -
MNXR2261_i: reduced-riboflavin:NADP+ oxidoreductase | 2 H(+) + riboflavin + NADPH <=> H(+) + reduced riboflavin + NADP(+) | intracellular | 1.5.1.30, 1.5.1.41 | MetaCyc_GH86_715_MONOMER or MetaCyc_GH86_1125_MONOMER or MetaCyc_GH86_2989_MONOMER or MetaCyc_GH86_3666_MONOMER | -
MNXR64079_i | H(+) + a cis,cis-delta17,29-3-oxo-C48:2-[acp] + NADPH <=> a cis,cis-delta17,29-3-hydroxyC48:2-[acp] + NADP(+) | intracellular | 1.1.1.100 | MetaCyc_GH86_88_MONOMER or MetaCyc_GH86_239_MONOMER or MetaCyc_GH86_3507_MONOMER | -
MNXR20718_i | an oxidized nitroaromatic compound + NADPH <=> a reduced nitroaromatic compound + NADP(+) | intracellular | 1.-.-.- | MetaCyc_GH86_1609_MONOMER or MetaCyc_GH86_2104_MONOMER or MetaCyc_GH86_2312_MONOMER | -
MNXR64021_i | H(+) + a cis-delta11-3-oxo-C30:1-[acp] + NADPH <=> a cis-delta11-3-hydroxyC30:1-[acp] + NADP(+) | intracellular | 1.1.1.100 | MetaCyc_GH86_88_MONOMER or MetaCyc_GH86_239_MONOMER or MetaCyc_GH86_3507_MONOMER | -
MNXR20356_i | H(+) + an oxidized flavodoxin + NADPH <=> a reduced flavodoxin + NADP(+) | intracellular | 1.18.1.2 | MetaCyc_GH86_34_MONOMER or MetaCyc_GH86_1804_MONOMER | -
MNXR24363_i | H2O + dCTP(3-) + an oxidized flavodoxin <=> a reduced flavodoxin + CTP(3-) | intracellular | - | - | -
MNXR24364_i | H2O + an oxidized flavodoxin + dUTP(3-) <=> UTP (3-) + a reduced flavodoxin | intracellular | - | - | -
RXN-13836 | a 7-hydroxy-long-chain acyl-[acp]: + a reduced flavodoxin + dioxygen <=> a 7,8-dihydroxy-long-chain acyl-[acp]: + an oxidized flavodoxin + H2O | intracellular | - | - | -
RXN-13835 | acyl-[acyl-carrier protein] + a reduced flavodoxin + dioxygen <=> a 7-hydroxy-long-chain acyl-[acp]: + an oxidized flavodoxin + H2O | intracellular | - | - | -
MNXR24365_i | H2O + dATP + an oxidized flavodoxin <=> ATP + a reduced flavodoxin | intracellular | - | - | -
MNXR24366_i | H2O + dGTP(3-) + an oxidized flavodoxin <=> a reduced flavodoxin + GTP | intracellular | - | - | -
MNXR14429_i | H(+) + 2 H(+) + UMP(2-) + 2 phosphate <=> UTP (3-) + 2 H2O | intracellular | 3.1.3.2, 3.6.1.29, 3.6.1.5 | - | -
MNXR24844_i | ATP + a tRNA precursor + 2 CTP(3-) <=> 3 diphosphate(3-) + a tRNA containing a 3' CCA end | intracellular | 2.7.7.72 | MetaCyc_GH86_1851_MONOMER | -
MNXR61616_i | 2 H(+) + a citrate lyase apo-[acyl-carrier protein] + 2'-(5''-triphosphoribosyl)-3'-dephospho-CoA <=> diphosphate(3-) + a citrate lyase holo-[acyl-carrier protein] | intracellular | 2.7.7.61 | - | -
MNXR62670_i | 2 H(+) + 3-oxocholest-4-en-26-oate + CoA + ATP <=> diphosphate(3-) + AMP + 3-oxocholest-4-en-26-oyl-CoA | intracellular | 6.2.1.3 | MetaCyc_GH86_764_MONOMER or MetaCyc_GH86_1227_MONOMER or MetaCyc_GH86_1228_MONOMER or MetaCyc_GH86_1306_MONOMER or MetaCyc_GH86_3178_MONOMER or MetaCyc_GH86_3568_MONOMER | -
MNXR22341_i | diphosphate(3-) + AMP + 3-[(3aS,4S,7aS)-7a-methyl-1,5-dioxo-octahydro-1H-inden-4-yl]propanoyl-CoA <=> CoA + ATP + 9,17-dioxo-1,2,3,4,10,19-hexanorandrostan-5-oate | intracellular | 6.2.1.3 | MetaCyc_GH86_764_MONOMER or MetaCyc_GH86_1227_MONOMER or MetaCyc_GH86_1228_MONOMER or MetaCyc_GH86_1306_MONOMER or MetaCyc_GH86_3178_MONOMER or MetaCyc_GH86_3568_MONOMER | -
RXN66-484 | pristanate + CoA + ATP <=> pristanoyl-CoA + diphosphate(3-) + AMP | intracellular | - | MetaCyc_GH86_764_MONOMER or MetaCyc_GH86_1227_MONOMER or MetaCyc_GH86_1228_MONOMER or MetaCyc_GH86_1306_MONOMER or MetaCyc_GH86_3178_MONOMER or MetaCyc_GH86_3568_MONOMER | -
RXN66-480 | phytenate: C20H37O2 + ATP + CoA <=> phytenoyl-CoA: C41H68N7O17P3S + AMP + diphosphate(3-) | intracellular | - | MetaCyc_GH86_764_MONOMER or MetaCyc_GH86_1227_MONOMER or MetaCyc_GH86_1228_MONOMER or MetaCyc_GH86_1306_MONOMER or MetaCyc_GH86_3178_MONOMER or MetaCyc_GH86_3568_MONOMER | -
MNXR64149_i | diphosphate(3-) + AMP + a straight chain 2,3,4-saturated fatty acyl CoA <=> CoA + ATP + a straight chain 2,3,4-saturated fatty acid | intracellular | 6.2.1.- | MetaCyc_GH86_764_MONOMER or MetaCyc_GH86_1227_MONOMER or MetaCyc_GH86_1228_MONOMER or MetaCyc_GH86_1306_MONOMER or MetaCyc_GH86_3178_MONOMER or MetaCyc_GH86_3568_MONOMER | -
MNXR64148_i | H2O + fatty aldehyde + NAD(+) <=> 2 H(+) + NADH(2-) + a straight chain 2,3,4-saturated fatty acid | intracellular | 1.2.1.- | - | -
MNXR23952_i | H(+) + NADH(2-) + a trans dodec-2-enoyl-[acp] <=> a dodecanoyl-[acp] + NAD(+) | intracellular | 1.3.1.9 | - | -
MNXR63796_i | H(+) + a dodecanoyl-[acp] + malonyl-CoA <=> CoA + CO(2) + a 3-oxo-myristoyl-[acp] | intracellular | 2.3.1.41 | MetaCyc_GH86_134_MONOMER or MetaCyc_GH86_3093_MONOMER | -
MNXR37884_i | CO(2) + a 3-oxo-myristoyl-[acp] + holo-[acyl-carrier protein] <=> a dodecanoyl-[acp] + a malonyl-[acp] | intracellular | 2.3.1.41 | - | -
MNXR64018_i | a cis-delta19-C38:1-[acp] + a malonyl-[acp] <=> a cis-delta21-3-oxo-C40:1-[acp] + CO(2) + holo-[acyl-carrier protein] | intracellular | 2.3.1.41 | MetaCyc_GH86_134_MONOMER or MetaCyc_GH86_3093_MONOMER | -
MNXR64043_i | H(+) + a cis-delta21-3-oxo-C40:1-[acp] + NADPH <=> a cis-delta21-3-hydroxyC40:1-[acp] + NADP(+) | intracellular | 1.1.1.100 | MetaCyc_GH86_88_MONOMER or MetaCyc_GH86_239_MONOMER or MetaCyc_GH86_3507_MONOMER | -
RXN-14023 | glycolaldehyde + H(+) + NADPH <=> ethylene glycol + NADP(+) | intracellular | - | MetaCyc_GH86_241_MONOMER or MetaCyc_GH86_384_MONOMER or MetaCyc_GH86_692_MONOMER or MetaCyc_GH86_717_MONOMER or MetaCyc_GH86_1270_MONOMER or MetaCyc_GH86_1326_MONOMER or MetaCyc_GH86_1599_MONOMER | -
MNXR62701_i | H(+) + NADPH + selenodiglutathione(2-) <=> H(+) + NADP(+) + glutathione + glutathioselenol(1-) | intracellular | - | - | -
MNXR62703_i | H(+) + NADPH + glutathioselenol(1-) <=> NADP(+) + glutathione + hydrogen selenide | intracellular | - | - | -
MNXR62674_i | 3 H(+) + selenous acid + AMP + glutathione disulfide(2-) <=> 2 H(+) + adenosine 5'-phosphoselenate + 2 glutathione | intracellular | 1.8.4.9 | - | -
MNXR23095_i | glutathione + intracellular S0 <=> S-sulfanylglutathionate(1-) | intracellular | - | - | -
MNXR37333_i | 2 H(+) + 2 S-sulfanylglutathionate(1-) <=> bisorganyltrisulfane + hydrogen sulfide | intracellular | - | - | -
MNXR63944_i | H(+) + thioredoxin disulfide + HSO(3)(-) + hydrogen sulfide <=> thioredoxin + trioxidosulfanidosulfate(1-) | intracellular | 2.8.1.- | MetaCyc_GH86_2422_MONOMER or MetaCyc_GH86_2906_MONOMER | -
MNXR63596_i | thioredoxin + a protein-L-methionine-(S)-S-oxide <=> thioredoxin disulfide + H2O + L-methionine zwitterion | intracellular | 1.8.4.11 | MetaCyc_GH86_861_MONOMER or MetaCyc_GH86_3438_MONOMER | -
MNXR49040_i | H(+) + biotin + 2 5'-deoxyadenosine + 2 L-methionine zwitterion + an unsulfurated sulfur acceptor <=> dethiobiotin(1-) + 2 S-adenosyl-L-methionine + S-sulfanyl-[acceptor] | intracellular | 2.8.1.6 | MetaCyc_GH86_908_MONOMER | -
MNXR49618_i | an L-cysteine desulfurase + S-sulfanyl-[acceptor] <=> an [L-cysteine desulfurase]-S-sulfanyl-L-cysteine + a sulfur acceptor | intracellular | - | MetaCyc_GH86_799_MONOMER | -
MNXR24160_i | L-cysteine zwitterion + an L-cysteine desulfurase <=> L-alanine zwitterion + an [L-cysteine desulfurase]-S-sulfanyl-L-cysteine | intracellular | 2.8.1.7 | MetaCyc_GH86_799_MONOMER | -
MNXR22265_i | AMP + an L-cysteine desulfurase + a thiocarboxy-adenylated-[ThiS-Protein] <=> an [L-cysteine desulfurase]-S-sulfanyl-L-cysteine + a carboxy-adenylated-[ThiS sulfur-carrier protein] | intracellular | - | - | -
MNXR22178_i | a carboxy-adenylated small subunit of molybdopterin synthase + an [L-cysteine desulfurase]-S-sulfanyl-L-cysteine <=> a thiocarboxylated small subunit of molybdopterin synthase + AMP + an L-cysteine desulfurase | intracellular | 2.8.1.11 | - | -
MNXR63500_i | 2 a small subunit of molybdopterin synthase + molybdopterin(3-) <=> 2 a thiocarboxylated small subunit of molybdopterin synthase + precursor Z + H2O | intracellular | 2.8.1.12 | MetaCyc_GH86_1498_MONOMER | -
MNXR9544_i | diphosphate(3-) + precursor Z <=> GTP | intracellular | 4.1.99.18 | MetaCyc_GH86_1500_MONOMER | -
MNXR24016_i | a ThiI sulfur-carrier protein + AMP + a thiocarboxy-adenylated-[ThiS-Protein] <=> a [ThiI sulfur-carrier protein]-S-sulfanylcysteine + a carboxy-adenylated-[ThiS sulfur-carrier protein] | intracellular | - | - | -
MNXR49832_i | L-cysteine zwitterion + a [ThiI sulfur-carrier protein]-L-cysteine <=> a [ThiI sulfur-carrier protein]-S-sulfanylcysteine + L-alanine zwitterion | intracellular | 2.8.1.7 | MetaCyc_GH86_799_MONOMER | -
MNXR62633_i | H(+) + L-cysteine zwitterion + a sulfur acceptor <=> L-alanine zwitterion + S-sulfanyl-[acceptor] | intracellular | 2.8.1.7 | MetaCyc_GH86_799_MONOMER | -
MNXR37414_i | H(+) + a pimelyl-[acp] + L-alanine zwitterion <=> 8-amino-7-oxononanoic acid zwitterion + CO(2) + holo-[acyl-carrier protein] | intracellular | 2.3.1.47 | MetaCyc_GH86_77_MONOMER | -
MNXR37479_i | intracellular S0 + holo-[acyl-carrier protein] <=> a perthiol + intracellular S0 | intracellular | - | - | -
MNXR37480_i | a DsrEFH complex + a perthiol <=> [DsrEFH complex] persulfide + holo-[acyl-carrier protein] | intracellular | - | - | -
MNXR21810_i | a DsrEFH complex + [DsrC] persulfide <=> [DsrEFH complex] persulfide + a DsrC sulfur carrier protein | intracellular | - | - | -
MNXR21790_i | 3 H2O + [DsrC] persulfide <=> HSO(3)(-) + a DsrC sulfur carrier protein | intracellular | 1.8.99.1 | MetaCyc_GH86_1261_MONOMER or MetaCyc_GH86_2344_MONOMER | -
MNXR21792_i | a DsrC protein with an intramolecular disulfide bond <=> a DsrC sulfur carrier protein | intracellular | - | - | -
MNXR23192_i | H(+) + HSO(3)(-) <=> HSO(3)(-) | intracellular | - | - | -
MNXR21811_i | 3 H2O + [DsrC] persulfide <=> HSO(3)(-) + a DsrC protein with an intramolecular disulfide bond | intracellular | 1.8.99.1 | MetaCyc_GH86_1261_MONOMER or MetaCyc_GH86_2344_MONOMER | -
MNXR37478_i | a DsrC protein with an intramolecular disulfide bond + hydrogen sulfide <=> [DsrC] persulfide | intracellular | - | - | -
MNXR55407_i | H(+) + butanal + H2O + flavin mononucleotide + HSO(3)(-) <=> FMNH2 + dioxygen + butane-1-sulfonate | intracellular | 1.14.14.5 | MetaCyc_GH86_880_MONOMER or MetaCyc_GH86_1178_MONOMER | -
MNXR62101_i | 3 H(+) + flavin mononucleotide + 2 cob(I)yrinate a,c-diamide <=> FMNH2 + 2 cob(II)yrinic acid a,c diamide(4-) | intracellular | 1.16.8.1 | - | -
MNXR55404_i | H(+) + H2O + glycolaldehyde + flavin mononucleotide + HSO(3)(-) <=> 2-hydroxyethane-1-sulfonate + FMNH2 + dioxygen | intracellular | 1.14.14.5 | MetaCyc_GH86_880_MONOMER or MetaCyc_GH86_1178_MONOMER | -
MNXR19275_i | H(+) + 6-(2-azaniumyl-2-carboxylatoethyl)-7,8-dioxo-1,2,3,4,7,8-hexahydroquinoline-2,4-dicarboxylate + 3 dioxygen <=> 4,5-dioxo-4,5-dihydro-1H-pyrrolo[2,3-f]quinoline-2,7,9-tricarboxylate + 2 H2O + 2 hydrogen peroxide | intracellular | 1.3.3.11 | MetaCyc_GH86_1070_MONOMER | -
MNXR37809_i | 2 H(+) + dioxygen + L-tryptophan zwitterion <=> N-formylkynurenine | intracellular | 1.13.11.11, 1.13.11.52 | - | -
MNXR37029_i | H2O + N-formylkynurenine <=> 3 H(+) + L-kynurenine zwitterion + formate | intracellular | 3.5.1.9 | MetaCyc_GH86_1448_MONOMER | -
MNXR2834_i: GTP 7,8-8,9-dihydrolase | H2O + GTP <=> H(+) + formate + 7,8-dihydroneopterin 3'-triphosphate(4-) | intracellular | 3.5.4.16 | MetaCyc_GH86_1875_MONOMER | -
MNXR2552_i: glycinamide ribonucleotide transformylase | H(+) + N(2)-formyl-N(1)-(5-phospho-D-ribosyl)glycinamide(2-) + ADP + phosphate <=> ATP + formate + N(1)-(5-phospho-D-ribosyl)glycinamide(1-) | intracellular | 2.1.2.- | MetaCyc_GH86_867_MONOMER or MetaCyc_GH86_3509_MONOMER | -
MNXR7342_i: Formyl-L-methionyl peptide amidohydrolase | H2O + formyl-L-methionyl peptide <=> H(+) + formate + methionyl peptide | intracellular | 3.5.1.88 | MetaCyc_GH86_246_MONOMER or MetaCyc_GH86_3144_MONOMER | -
MNXR63351_i | 2 H(+) + H2O + dioxygen + 4-Imidazolone-5-propanoate <=> NH4(+) + formate + 4-oxoglutaramate | intracellular | - | - | -
MNXR22864_i | H2O + formyl-isoglutamine <=> formate + L-isoglutamine | intracellular | - | - | -
MNXR22038_i | H(+) + a reduced hydrogenase 3 + CO(2) <=> an oxidized hydrogenase 3 + formate | intracellular | - | MetaCyc_GH86_2949_MONOMER | -
MNXR62576_i | 2 H(+) + a reduced hydrogenase 3 <=> an oxidized hydrogenase 3 + H2 | intracellular | - | - | -
MNXR55423_i: R09094 | H(+) + formate <=> CO(2) + H2 | intracellular | - | MetaCyc_GH86_1503_MONOMER | -
MNXR3069_i | D-threo-isocitrate(3-) + NADP(+) <=> CO(2) + 2-oxoglutarate + NADPH | intracellular | 1.1.1.42 | MetaCyc_GH86_1969_MONOMER or MetaCyc_GH86_1971_MONOMER or MetaCyc_GH86_1972_MONOMER or MetaCyc_GH86_1973_MONOMER | -
MNXR33709_i: L-Lysine:2-oxoglutarate 6-aminotransferase | 2-oxoglutarate + L-lysinium(1+) <=> allysine zwitterion + L-glutamate | intracellular | 2.6.1.36 | - | -
MNXR63159_i | H2O + 4-hydroxy-2-nonenal-glutathione conjugate <=> L-glutamate + 4-hydroxy-2-nonenal-[Cys-Gly] conjugate | intracellular | 3.4.19.9 | - | -
MNXR63160_i | H2O + 4-hydroxy-2-nonenal-[Cys-Gly] conjugate <=> glycine + 4-hydroxy-2-nonenal-[L-Cys] conjugate | intracellular | 3.4.11.2 | - | -
MNXR36124_i | S-alkyl-L-cysteine + glycine <=> a [Cys-Gly]-S-conjugate + H2O | intracellular | 3.4.11.2 | MetaCyc_GH86_1590_MONOMER or MetaCyc_GH86_1867_MONOMER | -
MNXR35949_i | H2O + a glutathione-toxin conjugate <=> a [Cys-Gly]-S-conjugate + L-glutamate | intracellular | 3.4.19.9 | MetaCyc_GH86_182_MONOMER | -
MNXR61748_i | a peptide + L-glutamate <=> a L-glutamyl peptide + H2O | intracellular | 3.4.11.7 | MetaCyc_GH86_3200_MONOMER | -
MNXR63001_i | L-glutamate + N-acetylglutaminylglutamine amide <=> L-glutamine zwitterion + N-acetylglutaminylglutamine | intracellular | - | MetaCyc_GH86_161_MONOMER or MetaCyc_GH86_1575_MONOMER or MetaCyc_GH86_1603_MONOMER | -
MNXR63000_i | H(+) + CoA + H2O + N-acetylglutaminylglutamine <=> acetyl-CoA(4-) + 2 L-glutamine zwitterion | intracellular | - | - | -
MNXR63950_i | CoA + 3-oxo-5,6-dehydrosuberyl-CoA <=> acetyl-CoA(4-) + 2,3-dehydroadipyl-CoA | intracellular | 2.3.1.16, 2.3.1.n11 | MetaCyc_GH86_702_MONOMER | -
MNXR63951_i | H2O + 2,3-dehydroadipyl-CoA <=> 3-hydroxyadipyl-CoA | intracellular | 4.2.1.17 | MetaCyc_GH86_226_MONOMER or MetaCyc_GH86_692_MONOMER or MetaCyc_GH86_699_MONOMER or MetaCyc_GH86_700_MONOMER or MetaCyc_GH86_739_MONOMER or MetaCyc_GH86_746_MONOMER or MetaCyc_GH86_760_MONOMER or MetaCyc_GH86_970_MONOMER or MetaCyc_GH86_2040_MONOMER or MetaCyc_GH86_2507_MONOMER or MetaCyc_GH86_3087_MONOMER or MetaCyc_GH86_3088_MONOMER or MetaCyc_GH86_3552_MONOMER | -
MNXR55229_i | 3 H(+) + acetyl-CoA(4-) + 3-hydroxyadipyl-CoA <=> CoA + 2-[(1R,6S)-1,6-dihydroxycyclohexa-2,4-dien-1-yl]acetyl-coA + 2 H2O | intracellular | - | MetaCyc_GH86_699_MONOMER or MetaCyc_GH86_739_MONOMER or MetaCyc_GH86_970_MONOMER or MetaCyc_GH86_2040_MONOMER or MetaCyc_GH86_3087_MONOMER or MetaCyc_GH86_3552_MONOMER | -
MNXR22325_i | CoA + 3,22-dioxochol-4-en-24-oyl-CoA <=> acetyl-CoA(4-) + 3-oxo-23,24-bisnorchol-4-en-22-oyl-CoA | intracellular | 2.3.1.16 | MetaCyc_GH86_702_MONOMER or MetaCyc_GH86_1340_MONOMER or MetaCyc_GH86_1381_MONOMER or MetaCyc_GH86_3276_MONOMER | -
MNXR21332_i | CoA + 4-hydroxybenzoyl-acetyl-CoA <=> acetyl-CoA(4-) + 4-hydroxybenzoyl-CoA(4-) | intracellular | 2.3.1.16 | MetaCyc_GH86_702_MONOMER or MetaCyc_GH86_1340_MONOMER or MetaCyc_GH86_1381_MONOMER or MetaCyc_GH86_3276_MONOMER | -
MNXR63113_i | CoA + 3-oxodecanoyl-CoA <=> acetyl-CoA(4-) + octanoyl-CoA(4-) | intracellular | 2.3.1.16 | MetaCyc_GH86_702_MONOMER or MetaCyc_GH86_1340_MONOMER or MetaCyc_GH86_1381_MONOMER or MetaCyc_GH86_3276_MONOMER | -
MNXR61995_i | CoA + 3-oxo-fatty acyl-CoA(4-) <=> acetyl-CoA(4-) + a 2,3,4-saturated fatty acyl CoA | intracellular | 2.3.1.16 | MetaCyc_GH86_702_MONOMER or MetaCyc_GH86_1340_MONOMER or MetaCyc_GH86_1381_MONOMER or MetaCyc_GH86_1547_MONOMER or MetaCyc_GH86_3276_MONOMER | -
MNXR20687_i | acetoacetate + L-3-aminobutanoyl-CoA(3-) <=> acetyl-CoA(4-) + (5S)-5-amino-3-oxohexanoic acid zwitterion | intracellular | - | - | -
MNXR63875_i | a biotinylated [BCCP dimer] + malonyl-CoA <=> a carboxylated-biotinylated [BCCP dimer] + acetyl-CoA(4-) | intracellular | 6.4.1.2 | MetaCyc_GH86_2365_MONOMER or MetaCyc_GH86_3586_MONOMER | -
MNXR24111_i | CoA + a [pyruvate dehydrogenase E2 protein] N6-S-acetyldihydrolipoyl-L-lysine <=> a [pyruvate dehydrogenase E2 protein] N6-dihydrolipoyl-L-lysine + acetyl-CoA(4-) | intracellular | 2.3.1.12 | - | -
MNXR24110_i | H(+) + NADH(2-) + a [pyruvate dehydrogenase E2 protein] N6-lipoyl-L-lysine <=> a [pyruvate dehydrogenase E2 protein] N6-dihydrolipoyl-L-lysine + NAD(+) | intracellular | 1.8.1.4 | MetaCyc_GH86_1076_MONOMER or MetaCyc_GH86_2175_MONOMER | -
MNXR23951_i | H(+) + NADH(2-) + a trans-Δ2-decenoyl-[acp] <=> a decanoyl-[acp] + NAD(+) | intracellular | 1.3.1.9 | - | -
MNXR63795_i | H(+) + a decanoyl-[acp] + malonyl-CoA <=> CoA + CO(2) + a 3-oxo-dodecanoyl-[acp] | intracellular | 2.3.1.41 | MetaCyc_GH86_134_MONOMER or MetaCyc_GH86_3093_MONOMER | -
MNXR37883_i | CO(2) + a 3-oxo-dodecanoyl-[acp] + holo-[acyl-carrier protein] <=> a decanoyl-[acp] + a malonyl-[acp] | intracellular | 2.3.1.41 | MetaCyc_GH86_134_MONOMER or MetaCyc_GH86_3093_MONOMER | -
MNXR61508_i | CO(2) + a 3-oxoacyl-[acp] + holo-[acyl-carrier protein] <=> a malonyl-[acp] + acyl-[acyl-carrier protein] | intracellular | 2.3.1.41 | MetaCyc_GH86_134_MONOMER or MetaCyc_GH86_3093_MONOMER | -
MNXR37882_i | CO(2) + a 3-oxo-decanoyl-[acp] + holo-[acyl-carrier protein] <=> an octanoyl-[acp] + a malonyl-[acp] | intracellular | 2.3.1.41 | - | -
MNXR23950_i | H(+) + NADH(2-) + a trans oct-2-enoyl-[acp] <=> an octanoyl-[acp] + NAD(+) | intracellular | 1.3.1.9 | - | -
MNXR63989_i | an octanoyl-[acp] + lipoylprotein <=> a [lipoyl-carrier protein] N6-octanoyl-L-lysine + holo-[acyl-carrier protein] | intracellular | 2.3.1.181 | MetaCyc_GH86_2192_MONOMER | -
MNXR63877_i | ATP + octanoate + lipoylprotein <=> diphosphate(3-) + AMP + a [lipoyl-carrier protein] N6-octanoyl-L-lysine | intracellular | - | - | -
MNXR63990_i | 2 5'-deoxyadenosine + 2 L-methionine zwitterion + a [lipoyl-carrier protein] N6-lipoyl-L-lysine <=> 2 S-adenosyl-L-methionine + a [lipoyl-carrier protein] N6-octanoyl-L-lysine + 2 hydrogen sulfide | intracellular | 2.8.1.8 | MetaCyc_GH86_1072_MONOMER or MetaCyc_GH86_1842_MONOMER | -
MNXR710_i | H(+) + S-adenosyl-L-homocysteine + menaquinol-8 <=> S-adenosyl-L-methionine + 2-demethylmenaquinol-8 | intracellular | 2.1.1.163 | MetaCyc_GH86_1287_MONOMER | -
MNXR64212_i | H(+) + S-adenosyl-L-homocysteine + a tRNA containing 5-methyluridine54 <=> S-adenosyl-L-methionine + a tRNA uridine54 | intracellular | 2.1.1.35 | MetaCyc_GH86_927_MONOMER | -
MNXR1632_i | H(+) + S-adenosyl-L-homocysteine + ubiquinol-8 <=> S-adenosyl-L-methionine + 3-demethylubiquinol-8 | intracellular | 2.1.1.64 | MetaCyc_GH86_3007_MONOMER | -
MNXR62389_i | S-adenosyl-L-homocysteine + malonyl-CoA methyl ester <=> S-adenosyl-L-methionine + malonyl-CoA | intracellular | 2.1.1.197 | - | -
MNXR63793_i | H(+) + a hexanoyl-[acp] + malonyl-CoA <=> CoA + CO(2) + a 3-oxo-octanoyl-[acp] | intracellular | 2.3.1.41 | MetaCyc_GH86_134_MONOMER or MetaCyc_GH86_3093_MONOMER | -
MNXR37881_i | CO(2) + a 3-oxo-octanoyl-[acp] + holo-[acyl-carrier protein] <=> a malonyl-[acp] + a hexanoyl-[acp] | intracellular | 2.3.1.41 | - | -
MNXR64038_i | a cis-docos-3-enoyl-[acp] + a malonyl-[acp] <=> a cis-delta5-3-oxo-C24:1-[acp] + CO(2) + holo-[acyl-carrier protein] | intracellular | 2.3.1.41 | - | -
MNXR64080_i | H(+) + a cis-delta5-3-oxo-C24:1-[acp] + NADPH <=> a cis-delta5-3-hydroxyC24:1-[acp] + NADP(+) | intracellular | 1.1.1.100 | MetaCyc_GH86_88_MONOMER or MetaCyc_GH86_239_MONOMER or MetaCyc_GH86_3507_MONOMER | -
MNXR5632_i | H(+) + oxalatosuccinate(3-) + NADPH <=> D-threo-isocitrate(3-) + NADP(+) | intracellular | 1.1.1.-, 1.1.1.42 | MetaCyc_GH86_1969_MONOMER or MetaCyc_GH86_1971_MONOMER or MetaCyc_GH86_1972_MONOMER or MetaCyc_GH86_1973_MONOMER | -
MNXR444_i | H2O + cis-aconitate(3-) <=> D-threo-isocitrate(3-) | intracellular | 4.2.1.3 | MetaCyc_GH86_3496_MONOMER | -
RXN-14047 | citrate <=> D-threo-isocitrate(3-) | intracellular | - | MetaCyc_GH86_1627_MONOMER or MetaCyc_GH86_3496_MONOMER or MetaCyc_GH86_3534_MONOMER | -
MNXR3068_i | D-threo-isocitrate(3-) + NAD(+) <=> NADH(2-) + CO(2) + 2-oxoglutarate | intracellular | 1.1.1.286, 1.1.1.41 | MetaCyc_GH86_1969_MONOMER or MetaCyc_GH86_1971_MONOMER or MetaCyc_GH86_1972_MONOMER or MetaCyc_GH86_1973_MONOMER | -
MNXR62060_i | CO(2) + succinate(2-) + peptide-3-hydroxy-L-aspartate <=> a [protein]-L-aspartate + 2-oxoglutarate + dioxygen | intracellular | 1.14.11.16 | MetaCyc_GH86_2200_MONOMER | -